One subsystem of Lactobacillus sp. HMSC075D02 (Tjmoutinho/Lactobacillus), a genome-scale metabolic model of Lactobacillus sp. HMSC075D02: 3 reactions and 6 genes.
The model file names no subsystems; reactions are grouped by the subsystem or pathway that their identifiers have in BiGG, VMH, KEGG or MetaCyc, so a group may be only a fragment of its pathway.

1. Sedoheptulose 1,7-bisphosphate D-glyceraldehyde-3-phosphate-lyase, EC 4.1.2.-, 4.1.2.13
   Sedoheptulose 1,7-bisphosphate <-> Glycerone-phosphate + D-Erythrose4-phosphate  (cytosol)
   Genes: 1739469_._3_._peg_._177 or 1739469_._3_._peg_._214 or 1739469_._3_._peg_._285 or 1739469_._3_._peg_._958

2. Sedoheptulose 1,7-bisphosphate 1-phosphohydrolase, EC 3.1.3.11, 3.1.3.37
   H2O + Sedoheptulose 1,7-bisphosphate -> Phosphate + Sedoheptulose7-phosphate  (cytosol)
   Genes: 1739469_._3_._peg_._3067

3. D-fructose-6-phosphate D-erythrose-4-phosphate-lyase (adding phosphate; acetyl-phosphate-forming), EC 4.1.2.22
   Phosphate + D-fructose-6-phosphate -> H2O + Acetylphosphate + D-Erythrose4-phosphate  (cytosol)
   Genes: 1739469_._3_._peg_._2460

Subsystem: Carbon fixation in photosynthetic organisms